Glycerophospholipid metabolism in an organism or community that the file does not name (part 1 of 2)
Subsystem of ecoli_isobutanol (extrevaro/StrainDesignPipeline), a genome-scale metabolic model of an organism or community that the file does not name. It holds 248 reactions and 26 genes.
The model file names no subsystems; reactions are grouped by the subsystem or pathway that their identifiers have in BiGG, VMH, KEGG or MetaCyc, so a group may be only a fragment of its pathway.

1. Acyl-(acyl carrier protein):phosphate acyltransferase (C12:0) (ACPPAT120)
   H+ + Phosphate + Dodecanoyl ACP n C12 0ACP → Dodecanoly-phosphate (n-C12:0) + acyl carrier protein  (cytosol)
   Genes: ECW_m1202 and ECW_m1198

2. Acyl-phosphate:glycerol-3-phosphate acyltransferase (C12:0) (APG3PAT120)
   Glycerol 3 phosphate + Dodecanoly-phosphate (n-C12:0) → H+ + Phosphate + 1 dodecanoyl sn glycerol 3 phosphate  (cytosol)
   Genes: ECW_m3326

3. 1 tetradecanoyl sn glycerol 3 phosphate O acyltransferase n C120 (AGPAT120), EC 2.3.1.51
   Dodecanoyl ACP n C12 0ACP + 1 dodecanoyl sn glycerol 3 phosphate → acyl carrier protein + 1 2 didodecanoyl sn glycerol 3 phosphate  (cytosol)
   Genes: ECW_m3288

4. CDP diacylglycerol synthetase n C120 (DASYN120), EC 2.7.7.41
   CTP + H+ + 1 2 didodecanoyl sn glycerol 3 phosphate → CDP 1 2 didodecanoylglycerol + Diphosphate  (cytosol)
   Genes: ECW_m0171

5. CDP Diacylglycerol pyrophostatase n C120 (CDAPPA120), EC 3.6.1.26
   H2O + CDP 1 2 didodecanoylglycerol → 2 H+ + 1 2 didodecanoyl sn glycerol 3 phosphate + CMP  (cytosol)
   Genes: ECW_m4270

6. Phosphatidate phosphatase n C120 (PAPA120)
   H2O + 1 2 didodecanoyl sn glycerol 3 phosphate → Phosphate + 1 2 Diacyl sn glycerol didodecanoyl n C12 0  (cytosol)
   Genes: ECW_m1372

7. diacylglycerol kinase n C120 (DAGK120)
   ATP + 1 2 Diacyl sn glycerol didodecanoyl n C12 0 → ADP + H+ + 1 2 didodecanoyl sn glycerol 3 phosphate  (cytosol)
   Genes: ECW_m4408

8. Phosphatidylglycerol synthase n C120 (PGSA120), EC 2.7.8.5
   CDP 1 2 didodecanoylglycerol + Glycerol 3 phosphate → H+ + Phosphatidylglycerophosphate didodecanoyl n C12 0 + CMP  (cytosol)
   Genes: ECW_m2086

9. phosphatidylglycerol phosphate phosphatase n C140 (PGPP120), EC 3.1.3.27
   H2O + Phosphatidylglycerophosphate didodecanoyl n C12 0 → Phosphatidylglycerol didodecanoyl n C12 0 + Phosphate  (cytosol)
   Genes: ECW_m0487 or ECW_m1372

10. Lysophospholipase L2 acyltransferase 2 acyl glycerophosphoethanolamine n C120 (LPLIPAL2ATE120)
   Phosphatidylglycerol didodecanoyl n C12 0 + 2 Acyl sn glycero 3 phosphoethanolamine n C12 0 → acyl phosphatidylglycerol n C12 0 + sn Glycero 3 phosphoethanolamine  (cytosol)
   Genes: ECW_m4127

11. Glycerophosphodiester phosphodiesterase Glycerophosphoethanolamine (GPDDA2), EC 3.1.4.2, 3.1.4.46
   H2O + sn Glycero 3 phosphoethanolamine → H+ + Glycerol 3 phosphate + Ethanolamine  (cytosol)
   Genes: ECW_m3708

12. Acyl-phosphate:glycerol-3-phosphate acyltransferase (C14:0) (APG3PAT140)
   Glycerol 3 phosphate + Tetradecanoyl-phosphate (n-C14:0) → H+ + Phosphate + 1 tetradecanoyl sn glycerol 3 phosphate  (cytosol)
   Genes: ECW_m3326

13. 1 tetradecanoyl sn glycerol 3 phosphate O acyltransferase n C140 (AGPAT140), EC 2.3.1.51
   Myristoyl ACP n C14 0ACP + 1 tetradecanoyl sn glycerol 3 phosphate → acyl carrier protein + 1 2 ditetradecanoyl sn glycerol 3 phosphate  (cytosol)
   Genes: ECW_m3288

14. CDP diacylglycerol synthetase n C140 (DASYN140), EC 2.7.7.41
   CTP + H+ + 1 2 ditetradecanoyl sn glycerol 3 phosphate → CDP 1 2 ditetradecanoylglycerol + Diphosphate  (cytosol)
   Genes: ECW_m0171

15. CDP Diacylglycerol pyrophostatase n C140 (CDAPPA140), EC 3.6.1.26
   H2O + CDP 1 2 ditetradecanoylglycerol → 2 H+ + 1 2 ditetradecanoyl sn glycerol 3 phosphate + CMP  (cytosol)
   Genes: ECW_m4270

16. Phosphatidate phosphatase n C140 (PAPA140)
   H2O + 1 2 ditetradecanoyl sn glycerol 3 phosphate → Phosphate + 1 2 Diacyl sn glycerol ditetradecanoyl n C14 0  (cytosol)
   Genes: ECW_m1372

17. diacylglycerol kinase n C140 (DAGK140)
   1 2 Diacyl sn glycerol ditetradecanoyl n C14 0 + ATP → ADP + H+ + 1 2 ditetradecanoyl sn glycerol 3 phosphate  (cytosol)
   Genes: ECW_m4408

18. Phosphatidylglycerol synthase n C140 (PGSA140)
   CDP 1 2 ditetradecanoylglycerol + Glycerol 3 phosphate → H+ + CMP + Phosphatidylglycerophosphate ditetradecanoyl n C14 0  (cytosol)
   Genes: ECW_m2086

19. phosphatidylglycerol phosphate phosphatase n C140 (PGPP140)
   H2O + Phosphatidylglycerophosphate ditetradecanoyl n C14 0 → Phosphate + Phosphatidylglycerol ditetradecanoyl n C14 0  (cytosol)
   Genes: ECW_m0487 or ECW_m1372

20. Lysophospholipase L2 acyltransferase 2 acyl glycerophosphoethanolamine n C140 (LPLIPAL2ATE140)
   Phosphatidylglycerol ditetradecanoyl n C14 0 + 2 Acyl sn glycero 3 phosphoethanolamine n C14 0 → sn Glycero 3 phosphoethanolamine + acyl phosphatidylglycerol n C14 0  (cytosol)
   Genes: ECW_m4127

21. Lysophospholipase L2 acyltransferase 2 acyl glycerophosphoglycerol n C140 (LPLIPAL2ATG140)
   2 Acyl sn glycero 3 phosphoglycerol n C14 0 + Phosphatidylglycerol ditetradecanoyl n C14 0 → acyl phosphatidylglycerol n C14 0 + Glycerophosphoglycerol  (cytosol)
   Genes: ECW_m4127

22. Glycerophosphodiester phosphodiesterase Glycerophosphoglycerol (GPDDA4), EC 3.1.4.46
   H2O + Glycerophosphoglycerol → H+ + Glycerol 3 phosphate + Glycerol  (cytosol)
   Genes: ECW_m3708

23. Acyl-phosphate:glycerol-3-phosphate acyltransferase (C14:1) (APG3PAT141)
   Glycerol 3 phosphate + Tetradecanoyl-phosphate (n-C14:1) → H+ + Phosphate + 1 tetradec 7 enoyl sn glycerol 3 phosphate  (cytosol)
   Genes: ECW_m3326

24. 1 tetradec 7 enoyl sn glycerol 3 phosphate O acyltransferase n C141 (AGPAT141), EC 2.3.1.51
   1 tetradec 7 enoyl sn glycerol 3 phosphate + cis tetradec 7 enoyl [acyl carrier protein] n C14 1 → acyl carrier protein + 1 2 ditetradec 7 enoyl sn glycerol 3 phosphate  (cytosol)
   Genes: ECW_m3288

25. CDP diacylglycerol synthetase n C141 (DASYN141), EC 2.7.7.41
   CTP + H+ + 1 2 ditetradec 7 enoyl sn glycerol 3 phosphate → CDP 1 2 ditetradec 7 enoylglycerol + Diphosphate  (cytosol)
   Genes: ECW_m0171

26. CDP Diacylglycerol pyrophostatase n C141 (CDAPPA141), EC 3.6.1.26
   H2O + CDP 1 2 ditetradec 7 enoylglycerol → 2 H+ + 1 2 ditetradec 7 enoyl sn glycerol 3 phosphate + CMP  (cytosol)
   Genes: ECW_m4270

27. Phosphatidate phosphatase n C141 (PAPA141)
   H2O + 1 2 ditetradec 7 enoyl sn glycerol 3 phosphate → Phosphate + 1 2 Diacyl sn glycerol ditetradec 7 enoyl n C14 1  (cytosol)
   Genes: ECW_m1372

28. diacylglycerol kinase n C141 (DAGK141)
   1 2 Diacyl sn glycerol ditetradec 7 enoyl n C14 1 + ATP → ADP + H+ + 1 2 ditetradec 7 enoyl sn glycerol 3 phosphate  (cytosol)
   Genes: ECW_m4408

29. Phosphatidylglycerol synthase n C141 (PGSA141)
   Glycerol 3 phosphate + CDP 1 2 ditetradec 7 enoylglycerol → H+ + Phosphatidylglycerophosphate ditetradec 7 enoyl n C14 1 + CMP  (cytosol)
   Genes: ECW_m2086

30. phosphatidylglycerol phosphate phosphatase n C141 (PGPP141)
   H2O + Phosphatidylglycerophosphate ditetradec 7 enoyl n C14 1 → Phosphate + Phosphatidylglycerol ditetradec 7 enoyl n C14 1  (cytosol)
   Genes: ECW_m0487 or ECW_m1372

31. Lysophospholipase L2 acyltransferase 2 acyl glycerophosphoethanolamine n C141 (LPLIPAL2ATE141)
   Phosphatidylglycerol ditetradec 7 enoyl n C14 1 + 2 Acyl sn glycero 3 phosphoethanolamine n C14 1 → acyl phosphatidylglycerol n C14 1 + sn Glycero 3 phosphoethanolamine  (cytosol)
   Genes: ECW_m4127

32. Lysophospholipase L2 acyltransferase 2 acyl glycerophosphoglycerol n C141 (LPLIPAL2ATG141)
   Phosphatidylglycerol ditetradec 7 enoyl n C14 1 + 2 Acyl sn glycero 3 phosphoglycerol n C14 1 → acyl phosphatidylglycerol n C14 1 + Glycerophosphoglycerol  (cytosol)
   Genes: ECW_m4127

33. Phosphatidylserine syntase n C141 (PSSA141)
   L_Serine + CDP 1 2 ditetradec 7 enoylglycerol → H+ + phosphatidylserine ditetradec 7 enoyl n C14 1 + CMP  (cytosol)
   Genes: ECW_m2814

34. Phosphatidylserine decarboxylase n C141 (PSD141)
   H+ + phosphatidylserine ditetradec 7 enoyl n C14 1 → phosphatidylethanolamine ditetradec 7 enoyl n C14 1 + CO2  (cytosol)
   Genes: ECW_m4522

35. Acyl-phosphate:glycerol-3-phosphate acyltransferase (C16:0) (APG3PAT160)
   Glycerol 3 phosphate + Hexadecanoyl-phosphate (n-C16:0) → H+ + 1 hexadecanoyl sn glycerol 3 phosphate + Phosphate  (cytosol)
   Genes: ECW_m3326

36. 1 hexadecanoyl sn glycerol 3 phosphate O acyltransferase n C160 (AGPAT160), EC 2.3.1.51
   Palmitoyl ACP n C16 0ACP + 1 hexadecanoyl sn glycerol 3 phosphate → acyl carrier protein + 1 2 dihexadecanoyl sn glycerol 3 phosphate  (cytosol)
   Genes: ECW_m3288

37. CDP diacylglycerol synthetase n C160 (DASYN160), EC 2.7.7.41
   CTP + H+ + 1 2 dihexadecanoyl sn glycerol 3 phosphate → CDP 1 2 dihexadecanoylglycerol + Diphosphate  (cytosol)
   Genes: ECW_m0171

38. CDP Diacylglycerol pyrophostatase n C160 (CDAPPA160), EC 3.6.1.26
   H2O + CDP 1 2 dihexadecanoylglycerol → 2 H+ + 1 2 dihexadecanoyl sn glycerol 3 phosphate + CMP  (cytosol)
   Genes: ECW_m4270

39. Phosphatidate phosphatase n C160 (PAPA160), EC 3.1.3.4
   H2O + 1 2 dihexadecanoyl sn glycerol 3 phosphate → Phosphate + 1 2 Diacyl sn glycerol dihexadecanoyl n C16 0  (cytosol)
   Genes: ECW_m1372

40. diacylglycerol kinase n C160 (DAGK160), EC 2.7.1.107
   1 2 Diacyl sn glycerol dihexadecanoyl n C16 0 + ATP → ADP + H+ + 1 2 dihexadecanoyl sn glycerol 3 phosphate  (cytosol)
   Genes: ECW_m4408

41. Phosphatidylglycerol synthase n C160 (PGSA160), EC 2.7.8.5
   CDP 1 2 dihexadecanoylglycerol + Glycerol 3 phosphate → H+ + Phosphatidylglycerophosphate dihexadecanoyl n C16 0 + CMP  (cytosol)
   Genes: ECW_m2086

42. phosphatidylglycerol phosphate phosphatase n C160 (PGPP160), EC 3.1.3.27
   H2O + Phosphatidylglycerophosphate dihexadecanoyl n C16 0 → Phosphate + Phosphatidylglycerol dihexadecanoyl n C16 0  (cytosol)
   Genes: ECW_m0487 or ECW_m1372

43. Lysophospholipase L2 acyltransferase 2 acyl glycerophosphoethanolamine n C160 (LPLIPAL2ATE160)
   Phosphatidylglycerol dihexadecanoyl n C16 0 + 2 Acyl sn glycero 3 phosphoethanolamine n C16 0 → acyl phosphatidylglycerol n C16 0 + sn Glycero 3 phosphoethanolamine  (cytosol)
   Genes: ECW_m4127

44. Lysophospholipase L2 acyltransferase 2 acyl glycerophosphoglycerol n C160 (LPLIPAL2ATG160)
   2 Acyl sn glycero 3 phosphoglycerol n C16 0 + Phosphatidylglycerol dihexadecanoyl n C16 0 → acyl phosphatidylglycerol n C16 0 + Glycerophosphoglycerol  (cytosol)
   Genes: ECW_m4127

45. Phosphatidylserine syntase n C160 (PSSA160), EC 2.7.8.8
   L_Serine + CDP 1 2 dihexadecanoylglycerol → H+ + phosphatidylserine dihexadecanoyl n C16 0 + CMP  (cytosol)
   Genes: ECW_m2814

46. Phosphatidylserine decarboxylase n C160 (PSD160), EC 4.1.1.65
   H+ + phosphatidylserine dihexadecanoyl n C16 0 → phosphatidylethanolamine dihexadecanoyl n C16 0 + CO2  (cytosol)
   Genes: ECW_m4522

47. Acyl-phosphate:glycerol-3-phosphate acyltransferase (C16:1) (APG3PAT161)
   Glycerol 3 phosphate + Hexadecanoyl-phosphate (n-C16:1) → H+ + Phosphate + 1 hexadec 9 enoyl sn glycerol 3 phosphate  (cytosol)
   Genes: ECW_m3326

48. 1 hexadec 7 enoyl sn glycerol 3 phosphate O acyltransferase n C161 (AGPAT161), EC 2.3.1.51
   cis hexadec 9 enoyl [acyl carrier protein] n C16 1 + 1 hexadec 9 enoyl sn glycerol 3 phosphate → acyl carrier protein + 1 2 dihexadec 9 enoyl sn glycerol 3 phosphate  (cytosol)
   Genes: ECW_m3288

49. CDP diacylglycerol synthetase n C161 (DASYN161), EC 2.7.7.41
   CTP + H+ + 1 2 dihexadec 9 enoyl sn glycerol 3 phosphate → CDP 1 2 dihexadec 9 enoylglycerol + Diphosphate  (cytosol)
   Genes: ECW_m0171

50. CDP Diacylglycerol pyrophostatase n C161 (CDAPPA161), EC 3.6.1.26
   H2O + CDP 1 2 dihexadec 9 enoylglycerol → 2 H+ + 1 2 dihexadec 9 enoyl sn glycerol 3 phosphate + CMP  (cytosol)
   Genes: ECW_m4270

51. Phosphatidate phosphatase n C161 (PAPA161)
   H2O + 1 2 dihexadec 9 enoyl sn glycerol 3 phosphate → Phosphate + 1 2 Diacyl sn glycerol dihexadec 9 enoyl n C16 1  (cytosol)
   Genes: ECW_m1372

52. diacylglycerol kinase n C161 (DAGK161)
   1 2 Diacyl sn glycerol dihexadec 9 enoyl n C16 1 + ATP → ADP + H+ + 1 2 dihexadec 9 enoyl sn glycerol 3 phosphate  (cytosol)
   Genes: ECW_m4408

53. Phosphatidylglycerol synthase n C161 (PGSA161), EC 2.7.8.5
   CDP 1 2 dihexadec 9 enoylglycerol + Glycerol 3 phosphate → H+ + Phosphatidylglycerophosphate dihexadec 9 enoyl n C16 1 + CMP  (cytosol)
   Genes: ECW_m2086

54. phosphatidylglycerol phosphate phosphatase n C161 (PGPP161), EC 3.1.3.27
   H2O + Phosphatidylglycerophosphate dihexadec 9 enoyl n C16 1 → Phosphatidylglycerol dihexadec 9 enoyl n C16 1 + Phosphate  (cytosol)
   Genes: ECW_m0487 or ECW_m1372

55. cyclopropane fatty acid synthase Phosphatidylglycerol n C160 (CFAS160G), EC 2.1.1.79
   Phosphatidylglycerol dihexadec 9 enoyl n C16 1 + 2 S Adenosyl L methionine → 2 H+ + cyclopropane phosphatidylglycerol dihexadec 9 10 cyclo anoyl n C16 0 cyclo + 2 S Adenosyl L homocysteine  (cytosol)
   Genes: ECW_m1828

56. Lysophospholipase L2 acyltransferase 2 acyl glycerophosphoethanolamine n C161 (LPLIPAL2ATE161)
   Phosphatidylglycerol dihexadec 9 enoyl n C16 1 + 2 Acyl sn glycero 3 phosphoethanolamine n C16 1 → sn Glycero 3 phosphoethanolamine + acyl phosphatidylglycerol n C16 1  (cytosol)
   Genes: ECW_m4127

57. Lysophospholipase L2 acyltransferase 2 acyl glycerophosphoglycerol n C161 (LPLIPAL2ATG161)
   Phosphatidylglycerol dihexadec 9 enoyl n C16 1 + 2 Acyl sn glycero 3 phosphoglycerol n C16 1 → Glycerophosphoglycerol + acyl phosphatidylglycerol n C16 1  (cytosol)
   Genes: ECW_m4127

58. Phosphatidylserine syntase n C161 (PSSA161), EC 2.7.8.8
   L_Serine + CDP 1 2 dihexadec 9 enoylglycerol → phosphatidylserine dihexadec 9 enoyl n C16 1 + H+ + CMP  (cytosol)
   Genes: ECW_m2814

59. Phosphatidylserine decarboxylase n C161 (PSD161), EC 4.1.1.65
   phosphatidylserine dihexadec 9 enoyl n C16 1 + H+ → phosphatidylethanolamine dihexadec 9enoyl n C16 1 + CO2  (cytosol)
   Genes: ECW_m4522

60. cyclopropane fatty acid synthase Phosphatidylethanolamine n C160 (CFAS160E), EC 2.1.1.79
   2 S Adenosyl L methionine + phosphatidylethanolamine dihexadec 9enoyl n C16 1 → 2 H+ + 2 S Adenosyl L homocysteine + cyclopropane phosphatidylethanolamine dihexadec 9 10 cyclo anoyl n C16 0 cyclo  (cytosol)
   Genes: ECW_m1828

61. Acyl-phosphate:glycerol-3-phosphate acyltransferase (C18:0) (APG3PAT180)
   Glycerol 3 phosphate + Octadecanoyl-phosphate (n-C18:0) → H+ + Phosphate + 1 octadecanoyl sn glycerol 3 phosphate  (cytosol)
   Genes: ECW_m3326

62. 1 octadecanoyl sn glycerol 3 phosphate O acyltransferase n C180 (AGPAT180), EC 2.3.1.51
   1 octadecanoyl sn glycerol 3 phosphate + Octadecanoyl ACP n C18 0ACP → acyl carrier protein + 1 2 dioctadecanoyl sn glycerol 3 phosphate  (cytosol)
   Genes: ECW_m3288

63. CDP diacylglycerol synthetase n C180 (DASYN180), EC 2.7.7.41
   CTP + H+ + 1 2 dioctadecanoyl sn glycerol 3 phosphate → CDP 1 2 dioctadecanoylglycerol + Diphosphate  (cytosol)
   Genes: ECW_m0171

64. CDP Diacylglycerol pyrophostatase n C180 (CDAPPA180), EC 3.6.1.26
   H2O + CDP 1 2 dioctadecanoylglycerol → 2 H+ + 1 2 dioctadecanoyl sn glycerol 3 phosphate + CMP  (cytosol)
   Genes: ECW_m4270

65. Phosphatidate phosphatase n C180 (PAPA180)
   H2O + 1 2 dioctadecanoyl sn glycerol 3 phosphate → Phosphate + 1 2 Diacyl sn glycerol dioctadecanoyl n C18 0  (cytosol)
   Genes: ECW_m1372

66. diacylglycerol kinase n C180 (DAGK180)
   1 2 Diacyl sn glycerol dioctadecanoyl n C18 0 + ATP → ADP + H+ + 1 2 dioctadecanoyl sn glycerol 3 phosphate  (cytosol)
   Genes: ECW_m4408

67. Phosphatidylglycerol synthase n C180 (PGSA180), EC 2.7.8.5
   CDP 1 2 dioctadecanoylglycerol + Glycerol 3 phosphate → H+ + CMP + Phosphatidylglycerophosphate dioctadecanoyl n C18 0  (cytosol)
   Genes: ECW_m2086

68. phosphatidylglycerol phosphate phosphatase n C180 (PGPP180), EC 3.1.3.27
   H2O + Phosphatidylglycerophosphate dioctadecanoyl n C18 0 → Phosphate + Phosphatidylglycerol dioctadecanoyl n C18 0  (cytosol)
   Genes: ECW_m0487 or ECW_m1372

69. Lysophospholipase L2 acyltransferase 2 acyl glycerophosphoethanolamine n C180 (LPLIPAL2ATE180)
   2 Acyl sn glycero 3 phosphoethanolamine n C18 0 + Phosphatidylglycerol dioctadecanoyl n C18 0 → acyl phosphatidylglycerol n C18 0 + sn Glycero 3 phosphoethanolamine  (cytosol)
   Genes: ECW_m4127

70. Lysophospholipase L2 acyltransferase 2 acyl glycerophosphoglycerol n C180 (LPLIPAL2ATG180)
   2 Acyl sn glycero 3 phosphoglycerol n C18 0 + Phosphatidylglycerol dioctadecanoyl n C18 0 → acyl phosphatidylglycerol n C18 0 + Glycerophosphoglycerol  (cytosol)
   Genes: ECW_m4127

71. Phosphatidylserine syntase n C180 (PSSA180), EC 2.7.8.8
   L_Serine + CDP 1 2 dioctadecanoylglycerol → H+ + phosphatidylserine dioctadecanoyl n C18 0 + CMP  (cytosol)
   Genes: ECW_m2814

72. Phosphatidylserine decarboxylase n C180 (PSD180), EC 4.1.1.65
   H+ + phosphatidylserine dioctadecanoyl n C18 0 → CO2 + phosphatidylethanolamine dioctadecanoyl n C18 0  (cytosol)
   Genes: ECW_m4522

73. Acyl-phosphate:glycerol-3-phosphate acyltransferase (C18:1) (APG3PAT181)
   Glycerol 3 phosphate + Octadecanoyl-phosphate (n-C18:1) → 1 octadec 11 enoyl sn glycerol 3 phosphate + H+ + Phosphate  (cytosol)
   Genes: ECW_m3326

74. 1 octadec 7 enoyl sn glycerol 3 phosphate O acyltransferase n C181 (AGPAT181), EC 2.3.1.51
   cis octadec 11 enoyl [acyl carrier protein] n C18 1 + 1 octadec 11 enoyl sn glycerol 3 phosphate → acyl carrier protein + 1 2 dioctadec 11 enoyl sn glycerol 3 phosphate  (cytosol)
   Genes: ECW_m3288

75. CDP diacylglycerol synthetase n C181 (DASYN181), EC 2.7.7.41
   CTP + H+ + 1 2 dioctadec 11 enoyl sn glycerol 3 phosphate → CDP 1 2 dioctadec 11 enoylglycerol + Diphosphate  (cytosol)
   Genes: ECW_m0171

76. CDP Diacylglycerol pyrophostatase n C181 (CDAPPA181), EC 3.6.1.26
   H2O + CDP 1 2 dioctadec 11 enoylglycerol → 2 H+ + 1 2 dioctadec 11 enoyl sn glycerol 3 phosphate + CMP  (cytosol)
   Genes: ECW_m4270

77. Phosphatidate phosphatase n C181 (PAPA181)
   H2O + 1 2 dioctadec 11 enoyl sn glycerol 3 phosphate → 1 2 Diacyl sn glycerol dioctadec 11 enoyl n C18 1 + Phosphate  (cytosol)
   Genes: ECW_m1372

78. diacylglycerol kinase n C181 (DAGK181)
   1 2 Diacyl sn glycerol dioctadec 11 enoyl n C18 1 + ATP → ADP + H+ + 1 2 dioctadec 11 enoyl sn glycerol 3 phosphate  (cytosol)
   Genes: ECW_m4408

79. Phosphatidylglycerol synthase n C181 (PGSA181), EC 2.7.8.5
   Glycerol 3 phosphate + CDP 1 2 dioctadec 11 enoylglycerol → H+ + Phosphatidylglycerophosphate dioctadec 11 enoyl n C18 1 + CMP  (cytosol)
   Genes: ECW_m2086

80. phosphatidylglycerol phosphate phosphatase n C181 (PGPP181), EC 3.1.3.27
   H2O + Phosphatidylglycerophosphate dioctadec 11 enoyl n C18 1 → Phosphate + Phosphatidylglycerol dioctadec 11 enoyl n C18 1  (cytosol)
   Genes: ECW_m1372 or ECW_m0487

81. cyclopropane fatty acid synthase Phosphatidylglycerol n C180 (CFAS180G), EC 2.1.1.79
   2 S Adenosyl L methionine + Phosphatidylglycerol dioctadec 11 enoyl n C18 1 → 2 H+ + cyclopropane phosphatidylglycerol dioctadec 11 12 cyclo anoyl n C18 0 cyclo + 2 S Adenosyl L homocysteine  (cytosol)
   Genes: ECW_m1828

82. Lysophospholipase L2 acyltransferase 2 acyl glycerophosphoethanolamine n C181 (LPLIPAL2ATE181)
   Phosphatidylglycerol dioctadec 11 enoyl n C18 1 + 2 Acyl sn glycero 3 phosphoethanolamine n C18 1 → sn Glycero 3 phosphoethanolamine + acyl phosphatidylglycerol n C18 1  (cytosol)
   Genes: ECW_m4127

83. Lysophospholipase L2 acyltransferase 2 acyl glycerophosphoglycerol n C181 (LPLIPAL2ATG181)
   Phosphatidylglycerol dioctadec 11 enoyl n C18 1 + 2 Acyl sn glycero 3 phosphoglycerol n C18 1 → Glycerophosphoglycerol + acyl phosphatidylglycerol n C18 1  (cytosol)
   Genes: ECW_m4127

84. Phosphatidylserine syntase n C181 (PSSA181), EC 2.7.8.8
   L_Serine + CDP 1 2 dioctadec 11 enoylglycerol → H+ + phosphatidylserine dioctadec 11 enoyl n C18 1 + CMP  (cytosol)
   Genes: ECW_m2814

85. Phosphatidylserine decarboxylase n C181 (PSD181), EC 4.1.1.65
   H+ + phosphatidylserine dioctadec 11 enoyl n C18 1 → phosphatidylethanolamine dioctadec 11 enoyl n C18 1 + CO2  (cytosol)
   Genes: ECW_m4522

86. cyclopropane fatty acid synthase Phosphatidylethanolamine n C180 (CFAS180E), EC 2.1.1.79
   2 S Adenosyl L methionine + phosphatidylethanolamine dioctadec 11 enoyl n C18 1 → 2 H+ + 2 S Adenosyl L homocysteine + cyclopropane phosphatidylethanolamine dioctadec 11 12 cyclo anoyl n C18 0 cyclo  (cytosol)
   Genes: ECW_m1828

87. glycerol 3 phosphate acyltransferase C120 (G3PAT120), EC 2.3.1.15
   Dodecanoyl ACP n C12 0ACP + Glycerol 3 phosphate → acyl carrier protein + 1 dodecanoyl sn glycerol 3 phosphate  (cytosol)
   Genes: ECW_m4407

88. glycerol 3 phosphate acyltransferase C140 (G3PAT140), EC 2.3.1.15
   Myristoyl ACP n C14 0ACP + Glycerol 3 phosphate → acyl carrier protein + 1 tetradecanoyl sn glycerol 3 phosphate  (cytosol)
   Genes: ECW_m4407

89. glycerol 3 phosphate acyltransferase C141 (G3PAT141), EC 2.3.1.15
   Glycerol 3 phosphate + cis tetradec 7 enoyl [acyl carrier protein] n C14 1 → acyl carrier protein + 1 tetradec 7 enoyl sn glycerol 3 phosphate  (cytosol)
   Genes: ECW_m4407

90. glycerol 3 phosphate acyltransferase C160 (G3PAT160), EC 2.3.1.15
   Palmitoyl ACP n C16 0ACP + Glycerol 3 phosphate → acyl carrier protein + 1 hexadecanoyl sn glycerol 3 phosphate  (cytosol)
   Genes: ECW_m4407

91. glycerol 3 phosphate acyltransferase C161 (G3PAT161), EC 2.3.1.15
   cis hexadec 9 enoyl [acyl carrier protein] n C16 1 + Glycerol 3 phosphate → acyl carrier protein + 1 hexadec 9 enoyl sn glycerol 3 phosphate  (cytosol)
   Genes: ECW_m4407

92. glycerol 3 phosphate acyltransferase C180 (G3PAT180), EC 2.3.1.15
   Glycerol 3 phosphate + Octadecanoyl ACP n C18 0ACP → acyl carrier protein + 1 octadecanoyl sn glycerol 3 phosphate  (cytosol)
   Genes: ECW_m4407

93. glycerol 3 phosphate acyltransferase C181 (G3PAT181), EC 2.3.1.15
   cis octadec 11 enoyl [acyl carrier protein] n C18 1 + Glycerol 3 phosphate → acyl carrier protein + 1 octadec 11 enoyl sn glycerol 3 phosphate  (cytosol)
   Genes: ECW_m4407

94. Phosphatidylserine syntase n C140 (PSSA140)
   L_Serine + CDP 1 2 ditetradecanoylglycerol → H+ + CMP + phosphatidylserine ditetradecanoyl n C14 0  (cytosol)
   Genes: ECW_m2814

95. Phosphatidylserine decarboxylase n C140 (PSD140)
   H+ + phosphatidylserine ditetradecanoyl n C14 0 → CO2 + phosphatidylethanolamine ditetradecanoyl n C14 0  (cytosol)
   Genes: ECW_m4522

96. Lysophospholipase L2 acyltransferase 2 acyl glycerophosphoglycerol n C120 (LPLIPAL2ATG120)
   Phosphatidylglycerol didodecanoyl n C12 0 + 2 Acyl sn glycero 3 phosphoglycerol n C12 0 → acyl phosphatidylglycerol n C12 0 + Glycerophosphoglycerol  (cytosol)
   Genes: ECW_m4127

97. Phosphatidylserine syntase n C120 (PSSA120), EC 2.7.8.8
   L_Serine + CDP 1 2 didodecanoylglycerol → phosphatidylserine didodecanoyl n C12 0 + H+ + CMP  (cytosol)
   Genes: ECW_m2814

98. Phosphatidylserine decarboxylase n C120 (PSD120), EC 4.1.1.65
   phosphatidylserine didodecanoyl n C12 0 + H+ → CO2 + phosphatidylethanolamine didodecanoyl n C12 0  (cytosol)
   Genes: ECW_m4522

99. Acylphosphatase (C12:0) (APH120)
   Dodecanoly-phosphate (n-C12:0) + H2O → 2 H+ + Phosphate + Dodecanoate n C12 0  (cytosol)
   Genes: ECW_m1078

100. 2 acyl glycerophospho ethanolamine acyltransferase n C120 (2AGPEAT120)
   2 Acyl sn glycero 3 phosphoethanolamine n C12 0 + Dodecanoate n C12 0 + ATP → AMP + Diphosphate + phosphatidylethanolamine didodecanoyl n C12 0  (cytosol)
   Genes: ECW_m3079

101. 2 acyl glycerophospho glycerol acyltransferase n C120 (2AGPGAT120)
   2 Acyl sn glycero 3 phosphoglycerol n C12 0 + Dodecanoate n C12 0 + ATP → Phosphatidylglycerol didodecanoyl n C12 0 + AMP + Diphosphate  (cytosol)
   Genes: ECW_m3079

102. Acyl-(acyl carrier protein):phosphate acyltransferase (C14:0) (ACPPAT140)
   H+ + Phosphate + Myristoyl ACP n C14 0ACP → Tetradecanoyl-phosphate (n-C14:0) + acyl carrier protein  (cytosol)
   Genes: ECW_m1202 and ECW_m1198

103. Acylphosphatase (C14:0) (APH140)
   Tetradecanoyl-phosphate (n-C14:0) + H2O → 2 H+ + Phosphate + tetradecanoate n C14 0  (cytosol)
   Genes: ECW_m1078

104. 2 acyl glycerophospho ethanolamine acyltransferase n C140 (2AGPEAT140)
   tetradecanoate n C14 0 + 2 Acyl sn glycero 3 phosphoethanolamine n C14 0 + ATP → AMP + Diphosphate + phosphatidylethanolamine ditetradecanoyl n C14 0  (cytosol)
   Genes: ECW_m3079

105. 2 acyl glycerophospho glycerol acyltransferase n C140 (2AGPGAT140)
   2 Acyl sn glycero 3 phosphoglycerol n C14 0 + tetradecanoate n C14 0 + ATP → Phosphatidylglycerol ditetradecanoyl n C14 0 + AMP + Diphosphate  (cytosol)
   Genes: ECW_m3079

106. Acyl-(acyl carrier protein):phosphate acyltransferase (C14:1) (ACPPAT141)
   H+ + cis tetradec 7 enoyl [acyl carrier protein] n C14 1 + Phosphate → Tetradecanoyl-phosphate (n-C14:1) + acyl carrier protein  (cytosol)
   Genes: ECW_m1202 and ECW_m1198

107. Acylphosphatase (C14:1) (APH141)
   Tetradecanoyl-phosphate (n-C14:1) + H2O → 2 H+ + Phosphate + tetradecenoate n C14 1  (cytosol)
   Genes: ECW_m1078

108. 2 acyl glycerophospho ethanolamine acyltransferase n C141 (2AGPEAT141)
   2 Acyl sn glycero 3 phosphoethanolamine n C14 1 + tetradecenoate n C14 1 + ATP → phosphatidylethanolamine ditetradec 7 enoyl n C14 1 + AMP + Diphosphate  (cytosol)
   Genes: ECW_m3079

109. 2 acyl glycerophospho glycerol acyltransferase n C141 (2AGPGAT141)
   2 Acyl sn glycero 3 phosphoglycerol n C14 1 + tetradecenoate n C14 1 + ATP → Phosphatidylglycerol ditetradec 7 enoyl n C14 1 + AMP + Diphosphate  (cytosol)
   Genes: ECW_m3079

110. Acyl-(acyl carrier protein):phosphate acyltransferase (C16:0) (ACPPAT160)
   H+ + Phosphate + Palmitoyl ACP n C16 0ACP → Hexadecanoyl-phosphate (n-C16:0) + acyl carrier protein  (cytosol)
   Genes: ECW_m1202 and ECW_m1198

111. Acylphosphatase (C16:0) (APH160)
   Hexadecanoyl-phosphate (n-C16:0) + H2O → 2 H+ + Phosphate + Hexadecanoate n C16 0  (cytosol)
   Genes: ECW_m1078

112. 2 acyl glycerophospho ethanolamine acyltransferase n C160 (2AGPEAT160), EC 2.3.1.40
   2 Acyl sn glycero 3 phosphoethanolamine n C16 0 + Hexadecanoate n C16 0 + ATP → phosphatidylethanolamine dihexadecanoyl n C16 0 + AMP + Diphosphate  (cytosol)
   Genes: ECW_m3079

113. 2 acyl glycerophospho glycerol acyltransferase n C160 (2AGPGAT160)
   2 Acyl sn glycero 3 phosphoglycerol n C16 0 + Hexadecanoate n C16 0 + ATP → Phosphatidylglycerol dihexadecanoyl n C16 0 + AMP + Diphosphate  (cytosol)
   Genes: ECW_m3079

114. Acyl-(acyl carrier protein):phosphate acyltransferase (C16:1) (ACPPAT161)
   H+ + cis hexadec 9 enoyl [acyl carrier protein] n C16 1 + Phosphate → Hexadecanoyl-phosphate (n-C16:1) + acyl carrier protein  (cytosol)
   Genes: ECW_m1202 and ECW_m1198

115. Acylphosphatase (C16:1) (APH161)
   Hexadecanoyl-phosphate (n-C16:1) + H2O → 2 H+ + Hexadecenoate n C16 1 + Phosphate  (cytosol)
   Genes: ECW_m1078

116. 2 acyl glycerophospho ethanolamine acyltransferase n C161 (2AGPEAT161)
   2 Acyl sn glycero 3 phosphoethanolamine n C16 1 + Hexadecenoate n C16 1 + ATP → phosphatidylethanolamine dihexadec 9enoyl n C16 1 + AMP + Diphosphate  (cytosol)
   Genes: ECW_m3079

117. 2 acyl glycerophospho glycerol acyltransferase n C161 (2AGPGAT161)
   Hexadecenoate n C16 1 + 2 Acyl sn glycero 3 phosphoglycerol n C16 1 + ATP → Phosphatidylglycerol dihexadec 9 enoyl n C16 1 + AMP + Diphosphate  (cytosol)
   Genes: ECW_m3079

118. Acyl-(acyl carrier protein):phosphate acyltransferase (C18:0) (ACPPAT180)
   H+ + Phosphate + Octadecanoyl ACP n C18 0ACP → Octadecanoyl-phosphate (n-C18:0) + acyl carrier protein  (cytosol)
   Genes: ECW_m1202 and ECW_m1198

119. Acylphosphatase (C18:0) (APH180)
   H2O + Octadecanoyl-phosphate (n-C18:0) → 2 H+ + octadecanoate n C18 0 + Phosphate  (cytosol)
   Genes: ECW_m1078

120. 2 acyl glycerophospho ethanolamine acyltransferase n C180 (2AGPEAT180), EC 2.3.1.40
   2 Acyl sn glycero 3 phosphoethanolamine n C18 0 + octadecanoate n C18 0 + ATP → AMP + Diphosphate + phosphatidylethanolamine dioctadecanoyl n C18 0  (cytosol)
   Genes: ECW_m3079

121. 2 acyl glycerophospho glycerol acyltransferase n C180 (2AGPGAT180)
   2 Acyl sn glycero 3 phosphoglycerol n C18 0 + octadecanoate n C18 0 + ATP → Phosphatidylglycerol dioctadecanoyl n C18 0 + AMP + Diphosphate  (cytosol)
   Genes: ECW_m3079

122. Acyl-(acyl carrier protein):phosphate acyltransferase (C18:1) (ACPPAT181)
   H+ + Phosphate + cis octadec 11 enoyl [acyl carrier protein] n C18 1 → Octadecanoyl-phosphate (n-C18:1) + acyl carrier protein  (cytosol)
   Genes: ECW_m1202 and ECW_m1198

123. Acylphosphatase (C18:1) (APH181)
   H2O + Octadecanoyl-phosphate (n-C18:1) → 2 H+ + octadecenoate n C18 1 + Phosphate  (cytosol)
   Genes: ECW_m1078

124. 2 acyl glycerophospho ethanolamine acyltransferase n C181 (2AGPEAT181)
   octadecenoate n C18 1 + 2 Acyl sn glycero 3 phosphoethanolamine n C18 1 + ATP → phosphatidylethanolamine dioctadec 11 enoyl n C18 1 + AMP + Diphosphate  (cytosol)
   Genes: ECW_m3079

125. 2 acyl glycerophospho glycerol acyltransferase n C181 (2AGPGAT181)
   octadecenoate n C18 1 + 2 Acyl sn glycero 3 phosphoglycerol n C18 1 + ATP → Phosphatidylglycerol dioctadec 11 enoyl n C18 1 + AMP + Diphosphate  (cytosol)
   Genes: ECW_m3079